One subsystem of AGORA2 Lactobacillus paracasei UCD174, a genome-scale metabolic model of Lactobacillus paracasei UCD174, version 2.01: 7 reactions and 1 gene.
Reactions are grouped by the subsystem they have in other AGORA2 strains.

reaction | equation | compartment | EC | gene rule | PMID
glutamate-1-semialdehyde aminotransferase | L-Glutamate 1-semialdehyde ⇌ 5-Amino-4-oxopentanoate | cytoplasm | 5.4.3.8 | - | -
Porphobilinogen Synthase | 2 5-Amino-4-oxopentanoate → 2 H2O + H+ + Porphobilinogen | cytoplasm | 4.2.1.24 | - | -
Hydroxymethylbilane Synthase | H2O + 4 Porphobilinogen → Hydroxymethylbilane + 4 Ammonium | cytoplasm | 2.5.1.61, 4.3.1.8 | - | -
Uroporphyrinogen-Iii Synthase | Hydroxymethylbilane → H2O + Uroporphyrinogen III | cytoplasm | 4.2.1.75 | - | -
Uroporphyrinogen Decarboxylase (Uroporphyrinogen Iii) | 4 H+ + Uroporphyrinogen III → 4 CO2 + Coproporphyrinogen III | cytoplasm | 4.1.1.37 | - | -
protoporphyrin hydrolase | 3 O2 + 2 Protoporphyrinogen IX → 6 H2O + 2 Protoporphyrin | cytoplasm | 1.3.3.4 | - | -
Ferrochelatase, Cytosol | Fe2+ + Protoporphyrin → 2 H+ + Protoheme | cytoplasm | - | LCAUCD174_RS04255 | -

Subsystem: Heme synthesis